Lipopolysaccharide Biosynthesis / Recycling in Escherichia coli (genome 562.28692)
Subsystem of BiGGr 562_28692, a genome-scale metabolic model of Escherichia coli (genome 562.28692). It holds 22 reactions and 23 genes.
The model file names no subsystems; reactions are grouped by the subsystem or pathway that their identifiers have in BiGG, VMH, KEGG or MetaCyc, so a group may be only a fragment of its pathway.

1. Tetraacyldisaccharide 4'kinase (TDSK), EC 2.7.1.130
   ATP(4-) + 2,3,2',3'-tetrakis(3-hydroxytetradecanoyl)-alpha-D-glucosaminyl-1,6-beta-D-glucosamine 1-phosphate(2-) -> ADP(3-) + hydron + lipid IVA(4-)  (cytosol)
   Genes: AADPMOIP_03394

2. D-glycero-D-manno-hepose 1-phosphate adenyltransferase (GMHEPAT), EC 2.7.7.70
   ATP(4-) + D-glycero-beta-D-manno-heptose 1-phosphate(2-) + hydron -> ADP-D-glycero-beta-D-manno-heptose(2-) + diphosphate(3-)  (cytosol)
   Genes: AADPMOIP_00389

3. ADP-D-glycero-D-manno-heptose epimerase (AGMHE), EC 5.1.3.20
   ADP-D-glycero-beta-D-manno-heptose(2-) -> ADP-L-glycero-beta-D-manno-heptose(2-)  (cytosol)
   Genes: AADPMOIP_05269

4. heptosyltransferase I (LPS core synthesis) (HEPT1), EC 2.4
   ADP-L-glycero-beta-D-manno-heptose(2-) + (Kdo)2-lipid A(6-) (E. coli) -> ADP(3-) + hydron + heptosyl-(KDO)2-lipid A(6-)  (cytosol)
   Genes: AADPMOIP_05267

5. 3-deoxy-D-manno-octulosonic acid transferase (MOAT), EC 2.4.99.12
   CMP-3-deoxy-beta-D-manno-octulosonate(2-) + lipid IVA(4-) -> cytidine 5'-monophosphate(2-) + hydron + (KDO)-lipid IVA(5-)  (cytosol)
   Genes: AADPMOIP_05258

6. 3-deoxy-D-manno-octulosonic acid transferase (MOAT2), EC 2.4.99.13
   CMP-3-deoxy-beta-D-manno-octulosonate(2-) + (KDO)-lipid IVA(5-) -> cytidine 5'-monophosphate(2-) + hydron + (KDO)2-lipid IVA(6-)  (cytosol)
   Genes: AADPMOIP_05258

7. sedoheptulose 7-phosphate isomerase (S7PI), EC 5.3.1.28
   sedoheptulose 7-phosphate(2-) -> D-glycero-D-manno-heptose 7-phosphate(2-)  (cytosol)
   Genes: AADPMOIP_04154

8. D-glycero-D-manno-heptose 7-phosphate kinase (GMHEPK)
   ATP(4-) + D-glycero-D-manno-heptose 7-phosphate(2-) -> ADP(3-) + D-glycero-beta-D-manno-heptose 1,7-bisphosphate(4-) + hydron  (cytosol)
   Genes: AADPMOIP_00389

9. D-glycero-D-manno-heptose 1,7-bisphosphate phosphatase (GMHEPPA)
   D-glycero-beta-D-manno-heptose 1,7-bisphosphate(4-) + water -> D-glycero-beta-D-manno-heptose 1-phosphate(2-) + hydrogenphosphate  (cytosol)
   Genes: AADPMOIP_04201

10. 3-deoxy -D-manno-octulosonic -acid 8-phosphate synthase (KDOPS), EC 2.5.1.55
   aldehydo-D-arabinose 5-phosphate(2-) + water + phosphonatoenolpyruvate -> 3-deoxy-alpha-D-manno-2-octulosonate-8-phosphate(3-) + hydrogenphosphate  (cytosol)
   Genes: AADPMOIP_02738

11. 3-deoxy-manno-octulosonate-8-phosphatase (KDOPP), EC 3.1.3.45
   water + 3-deoxy-alpha-D-manno-2-octulosonate-8-phosphate(3-) -> 3-deoxy-alpha-D-manno-oct-2-ulosonate + hydrogenphosphate  (cytosol)
   Genes: AADPMOIP_00242

12. 3-deoxy-manno-octulosonate cytidylyltransferase (KDOCT2), EC 2.7.7.38
   CTP(4-) + 3-deoxy-alpha-D-manno-oct-2-ulosonate -> CMP-3-deoxy-beta-D-manno-octulosonate(2-) + diphosphate(3-)  (cytosol)
   Genes: AADPMOIP_03390

13. UDP-3-O-acetylglucosamine deacetylase (UHGADA), EC 3.5.1.108
   water + UDP-3-O-[(3R)-3-hydroxytetradecanoyl]-N-acetylglucosamine(2-) -> acetate + UDP-3-O-[(3R)-3-hydroxytetradecanoyl]-alpha-D-glucosamine(1-)  (cytosol)
   Genes: AADPMOIP_04304

14. lipid A transport via ABC system (periplasm) (LIPAabcpp)
   ATP(4-) [cytosol] + water [cytosol] + (Kdo)2-lipid A(6-) (E. coli) [cytosol] -> ADP(3-) [cytosol] + hydron [cytosol] + (Kdo)2-lipid A(6-) (E. coli) [periplasm] + hydrogenphosphate [cytosol]
   Genes: AADPMOIP_03395

15. lipid A transport via ABC system (periplasm to extracellular) (LIPAabctex)
   ATP(4-) [cytosol] + water [cytosol] + (Kdo)2-lipid A(6-) (E. coli) [periplasm] -> ADP(3-) [cytosol] + hydron [cytosol] + (Kdo)2-lipid A(6-) (E. coli) [extracellular space] + hydrogenphosphate [cytosol]
   Genes: AADPMOIP_04533 and AADPMOIP_04534 and AADPMOIP_00241 and AADPMOIP_00239 and AADPMOIP_00240 and AADPMOIP_04343 and AADPMOIP_03749

16. enterobacterial common antigen transferase (flippase, cytoplasm to periplasm) (ECAtpp)
   alpha-D-FucNAc4-(1->4)-beta-D-ManNAcA-(1->4)-D-GlcNAc-undecaprenyl diphosphate(3-) [cytosol] -> alpha-D-FucNAc4-(1->4)-beta-D-ManNAcA-(1->4)-D-GlcNAc-undecaprenyl diphosphate(3-) [periplasm]
   Genes: AADPMOIP_05101

17. UDP-glucuronate C-4'' decarboxylase (UDPGDC), EC 1.1.1.305
   NAD(1-) + UDP-alpha-D-glucuronate(3-) -> carbon dioxide + NADH(2-) + UDP-beta-L-threo-pentopyranos-4-ulose(2-)  (cytosol)
   Genes: AADPMOIP_01446

18. UDP-4''-ketopentose:UDP-4-amino-4-deoxy-L-arabinose aminotransferase (UDPKAAT), EC 2.6.1.87
   L-glutamate(1-) + UDP-beta-L-threo-pentopyranos-4-ulose(2-) <-> 2-oxoglutarate(2-) + UDP-4-amino-4-deoxy-beta-L-arabinopyranose(1-)  (cytosol)
   Genes: AADPMOIP_01654

19. UDP-L-Ara4N formyltransferase (ULA4NFT), EC 2.1.2.13
   (6R)-10-formyltetrahydrofolate(2-) + UDP-4-amino-4-deoxy-beta-L-arabinopyranose(1-) -> hydron + (6S)-5,6,7,8-tetrahydrofolate(2-) + UDP-4-deoxy-4-formamido-beta-L-arabinopyranose(2-)  (cytosol)
   Genes: AADPMOIP_01446

20. undecaprenyl phosphate transport (cytoplasm to periplasm) (UDCPPtppi)
   ditrans,polycis-undecaprenyl phosphate(2-) [periplasm] -> ditrans,polycis-undecaprenyl phosphate(2-) [cytosol]

21. KDO(2)-lipid IV A transport via ABC system (periplasm to extracellular) (K2L4Aabctex)
   ATP(4-) [cytosol] + water [cytosol] + (KDO)2-lipid IVA(6-) [periplasm] -> ADP(3-) [cytosol] + hydron [cytosol] + (KDO)2-lipid IVA(6-) [extracellular space] + hydrogenphosphate [cytosol]
   Genes: AADPMOIP_04533 and AADPMOIP_04534 and AADPMOIP_00241 and AADPMOIP_00239 and AADPMOIP_00240 and AADPMOIP_04343 and AADPMOIP_03749

22. 3-hydroxybenzoyl-CoA thioesterase (3HBZCT)
   3-hydroxybenzoyl-CoA(4-) + water -> 3-hydroxybenzoic acid + coenzyme A(4-)  (cytosol)
   Genes: AADPMOIP_03793

Genes: AADPMOIP_05258, AADPMOIP_03394, AADPMOIP_03390, AADPMOIP_04201, AADPMOIP_04154, AADPMOIP_05269, AADPMOIP_00389, AADPMOIP_02738, AADPMOIP_00242, AADPMOIP_04304, AADPMOIP_03395, AADPMOIP_05101, AADPMOIP_01446, AADPMOIP_01654, AADPMOIP_05267, AADPMOIP_04533, AADPMOIP_04534, AADPMOIP_00241, AADPMOIP_00239, AADPMOIP_00240, AADPMOIP_04343, AADPMOIP_03749, AADPMOIP_03793